One subsystem of AGORA2 Streptococcus agalactiae MRI Z1 216, a genome-scale metabolic model of Streptococcus agalactiae MRI Z1 216, version 2.01: 24 reactions and 30 genes.

reaction | equation | compartment | EC | gene rule | PMID
homoserine O-trans-acetylase | Acetyl-CoA + L-homoserine <=> O-Acetyl-L-homoserine + CoA | cytosol | 2.3.1.31 | - | -
O-Acetyl-L-homoserine acetate-lyase | O-Acetyl-L-homoserine + Reduced thioredoxin + thiosulfate(2-) <=> Acetate + H+ + L-homocysteine + Sulfite + Oxidized thioredoxin | cytosol | 2.5.1.49 | - | -
cysteine synthase (Thiosulfate) | O-Acetyl-L-serine + Reduced thioredoxin + thiosulfate(2-) <=> Acetate + L-cysteine + H+ + Sulfite + Oxidized thioredoxin | cytosol | 2.5.1.47 | SAG0164_RS13190 | -
Cysteine Desulfhydrase | L-cysteine + H2O => Hydrogen sulfide + Ammonium + Pyruvate | cytosol | 4.4.1.1 | SAG0164_RS17455 | -
cysteine synthase | O-Acetyl-L-serine + Hydrogen sulfide => Acetate + L-cysteine + H+ | cytosol | 2.5.1.47 | 1154879.3.24_5.peg | -
3-sulfolactate bisulfite-lyase | 3-Sulfolactate <=> H+ + Pyruvate + Sulfite | cytosol | - | gloA [WP_001116199.1] or SAG0164_RS21210 | -
3-Mercaptopyruvate:Cyanide Sulfurtransferase | 3-mercaptopyruvate + Sulfite => Pyruvate + thiosulfate(2-) | cytosol | 2.8.1.2 | WP_000009965.1 or SAG0164_RS24510 | -
L-methionine-S-oxide reductase, reversible | L-Methionine Sulfoxide + Reduced thioredoxin <=> H2O + L-methionine + Oxidized thioredoxin | cytosol | 1.8.4.13, 1.8.4.14 | SAG0164_RS21345 | -
Methionine Adenosyltransferase | ATP + H2O + L-methionine => S-Adenosyl-L-methionine + phosphate + Diphosphate | cytosol | 2.5.1.6 | SAG0164_RS20700 or SAG0164_RS14030 | -
Methyltransferase | 5 Methyltetrahydropteroyltri L glutamate + S-Adenosyl-L-homocysteine + H+ <=> S-Adenosyl-L-methionine + Tetrahydropteroyltri L glutamate | cytosol | 2.1.1.- | SAG0164_RS21070 or WP_000241573.1 | -
S-adenosyl-L-methionine:S-adenosyl-L-methionine 3-amino-3-carboxypropyltransferase | 3 S-Adenosyl-L-methionine <=> 3 5-Methylthioadenosine + 4 H+ + Nicotianamine | cytosol | - | SAG0164_RS13190 | -
homocysteine S-methyltransferase | S-Adenosyl-L-methionine + L-homocysteine => S-Adenosyl-L-homocysteine + H+ + L-methionine | cytosol | 2.1.1.10 | 1154879.3.326.peg | -
Adenosylhomocysteinase | S-Adenosyl-L-homocysteine + H2O <=> Adenosine + L-homocysteine | cytosol | 3.3.1.1 | SAG0164_RS20255 or WP_000158744.1 or WP_000128169.1 | -
Cystathionine Beta-Synthase | L-homocysteine + L-serine => L-cystathionine + H2O | cytosol | 4.2.1.22 | 1154879.3.24_5.peg | -
cystathionine b-lyase | L-cystathionine + H2O => L-homocysteine + Ammonium + Pyruvate | cytosol | 4.4.1.8 | 1154879.3.861_18.peg | -
Homocysteine Methyltransferase | L-homocysteine + S-Methyl-L-methionine => H+ + 2 L-methionine | cytosol | 2.1.1.10 | WP_000532338.1 or SAG0164_RS14750 | -
5-MethyltetrahydrofolateL-homocysteine S-methyltransferase | 5-Methyltetrahydrofolate + L-homocysteine <=> H+ + L-methionine + 5,6,7,8-Tetrahydrofolate | cytosol | 2.1.1.13 | - | -
5 methyltetrahydropteroyltriglutamate homocysteine S methyltransferase | 5 Methyltetrahydropteroyltri L glutamate + L-homocysteine => L-methionine + Tetrahydropteroyltri L glutamate | cytosol | 2.1.1.14 | 1154879.3.1569_18.peg | -
S-adenosylhomocysteine nucleosidase reversible | S-Adenosyl-L-homocysteine + H2O <=> Adenine + S-Ribosyl-L-homocysteine | cytosol | 3.2.2.9 | SAG0164_RS21455 and SAG0164_RS21455 | -
S-ribosylhomocysteine cleavage enzyme | S-Ribosyl-L-homocysteine => 4,5-dihydroxy-2,3-pentanedione + L-homocysteine | cytosol | 4.4.1.21 | WP_000159884.1 or SAG0164_RS15720 | -
3-Mercaptolactate:NAD+ Oxidoreductase | 3-Mercaptolactate + NAD+ <=> H+ + 3-mercaptopyruvate + NADH | cytosol | 1.1.1.27 | SAG0164_RS17120 or SAG0164_RS24740 or QOR44_RS04470 [WP_000127487.1] or WP_000197060.1 | -
3-Mercaptopyruvate Sulfurtransferase | hydrogen cyanide + 3-mercaptopyruvate => H+ + Pyruvate + thiocyanate | cytosol | 2.8.1.2 | SAG0164_RS24510 or WP_000009965.1 | -
Serine acetyltransferase (EC 2.3.1.30) | Acetyl-CoA + L-serine => O-Acetyl-L-serine + CoA | cytosol | 2.3.1.30 | 1154879.3.1377_1.peg | -
L-Serine Ammonia-Lyase Ec:4.3.1.17 | L-serine => Ammonium + Pyruvate | cytosol | 4.3.1.17 | SAG0164_RS19225 and SAG0164_RS19230 | -

Genes: SAG0164_RS21070, WP_000241573.1, SAG0164_RS20255, WP_000158744.1, WP_000128169.1, SAG0164_RS21455, SAG0164_RS13190, SAG0164_RS17455, 1154879.3.24_5.peg, 1154879.3.861_18.peg, 1154879.3.326.peg, WP_000532338.1, SAG0164_RS14750, WP_000009965.1, SAG0164_RS24510, SAG0164_RS17120, SAG0164_RS24740, QOR44_RS04470, WP_000197060.1, SAG0164_RS20700, SAG0164_RS14030, SAG0164_RS21345, 1154879.3.1569_18.peg, WP_000159884.1, SAG0164_RS15720, 1154879.3.1377_1.peg, gloA, SAG0164_RS21210, SAG0164_RS19225, SAG0164_RS19230

Subsystem: Methionine and cysteine metabolism